One subsystem of AGORA2 Lachnoclostridium nov ERR2230076, a genome-scale metabolic model of Lachnoclostridium nov ERR2230076, version 2.01: 3 reactions and 3 genes.
Reactions are grouped by the subsystem they have in other AGORA2 strains.

reaction | equation | compartment | EC | gene rule | PMID
2-Oxobutanoate formate lyase | 2-Oxobutanoate + CoA → Formate + Propanoyl-CoA | cytoplasm | 2.3.1.54 | ERR2230076.contigs.RAST.CDS.113 | -
Phosphate acetyltransferase | phosphate + Propanoyl-CoA → CoA + Propanoyl phosphate | cytoplasm | 2.3.1.8 | ERR2230076.contigs.RAST.CDS.3217 | -
Propionate kinase | ADP + Propanoyl phosphate ⇌ ATP + Propionate | cytoplasm | 2.7.2.1 | ERR2230076.contigs.RAST.CDS.3218 | -

Subsystem: Propanoate metabolism